plasmalogen degradation in an organism or community that the file does not name
Subsystem of iHsaEC21_CLEAN_with_HMPV_VBOF (MSBIDynamics/HMPV-Host-VBOF), a genome-scale metabolic model of an organism or community that the file does not name. It holds 4 reactions and 8 genes.
The model file names no subsystems; reactions are grouped by the subsystem or pathway that their identifiers have in BiGG, VMH, KEGG or MetaCyc, so a group may be only a fragment of its pathway.

1. RXN-17736, EC 3.1.1.4
   a plasmenylcholine + H2O <=> a 1-(1-alkenyl)-sn-glycero-3-phosphocholine + a fatty acid + H+  (CCO-CYTOSOL)
   Genes: HS17690 or HS17140 or HS13847 or PLA2G1B or OC90 or PLA2G5 or PLA2G2A

2. RXN-17741, EC 3.1.4.39
   a 1-(1-alkenyl)-sn-glycero-3-phosphocholine + H2O <=> a 1-O-(alk-1-enyl)-sn-3-phosphoglycerol + Choline + H+  (CCO-CYTOSOL)
   Genes: ENPP2

3. RXN-17740, EC 3.1.4.39
   H2O + a 1-O-(alk-1-enyl)-sn-glycero-3-phosphoethanolamine <=> a 1-O-(alk-1-enyl)-sn-3-phosphoglycerol + Ethanolamine + H+  (CCO-CYTOSOL)
   Genes: ENPP2

4. RXN-17735, EC 3.1.1.4
   a plasmenylethanolamine + H2O <=> a fatty acid + a 1-O-(alk-1-enyl)-sn-glycero-3-phosphoethanolamine + H+  (CCO-CYTOSOL)
   Genes: HS17690 or HS17140 or HS13847 or OC90 or PLA2G2A

Genes: ENPP2, HS17690, HS17140, HS13847, PLA2G1B, OC90, PLA2G5, PLA2G2A